Thiamine metabolism in Moraxella catarrhalis BBH18
Subsystem of KBase model GCF_000092265.1, a genome-scale metabolic model of Moraxella catarrhalis BBH18. It holds 5 reactions and 4 genes.
The model file names no subsystems; reactions are grouped by the subsystem or pathway that their identifiers have in BiGG, VMH, KEGG or MetaCyc, so a group may be only a fragment of its pathway.

- ATP + Toxopyrimidine <-> ADP + H+ + 4-Amino-5-phosphomethyl-2-methylpyrimidine in the cytosol. ATP:4-amino-5-hydroxymethyl-2-methylpyrimidine 5-phosphotransferase (EC 2.7.1.49), encoded by MCR_RS07270.
- ATP + H+ + 4-Amino-5-phosphomethyl-2-methylpyrimidine <-> ADP + 4-Amino-2-methyl-5-diphosphomethylpyrimidine in the cytosol. ATP:4-amino-2-methyl-5-phosphomethylpyrimidine phosphotransferase (EC 2.7.4.7), encoded by MCR_RS07270.
- 4-Methyl-5--2-phosphoethyl-thiazole + 4-Amino-2-methyl-5-diphosphomethylpyrimidine <-> PPi + Thiamine phosphate in the cytosol. 2-methyl-4-amino-5-hydroxymethylpyrimidine-diphosphate:4-methyl-5-(2-phosphoethyl)-thiazole 2-methyl-4-aminopyridine-5-methenyltransferase (EC 2.5.1.3), encoded by MCR_RS04485.
- ATP + H+ + Thiamine phosphate <-> ADP + TPP in the cytosol. ATP:thiamin-phosphate phosphotransferase (EC 2.7.4.16), encoded by MCR_RS08100.
- Pyruvate + H+ + Glyceraldehyde3-phosphate -> CO2 + 1-deoxy-D-xylulose5-phosphate in the cytosol. 1-Deoxy-D-xylulose-5-phosphate pyruvate-lyase (carboxylating) (EC 2.2.1.7), encoded by MCR_RS06380.

Genes: MCR_RS04485, MCR_RS07270, MCR_RS06380, MCR_RS08100